Fatty acid biosynthesis in an organism or community that the file does not name
Subsystem of Model_iCZ946 (Fabian11lrg/CobraPy-Model-Photosynthesis), a genome-scale metabolic model of an organism or community that the file does not name. It holds 59 reactions and 16 genes.

1. 3-hydroxyacyl-[acyl-carrier-protein] dehydratase (n-C10:0), EC 4.2.1.60, 2.3.1.-
   (R)-3-Hydroxydecanoyl-[acyl-carrier protein] ⇌ H2O + trans-Dec-2-enoyl-[acyl-carrier protein]  (chloroplast)
   Genes: genemark_Scaffold_793-abinit-gene-0.10

2. enoyl-[acyl-carrier-protein] reductase (NADH) (n-C10:0), EC 1.3.1.9, 2.3.1.-
   H+ + Nicotinamide adenine dinucleotide - reduced + trans-Dec-2-enoyl-[acyl-carrier protein] → Decanoyl-ACP (n-C10:0ACP) + Nicotinamide adenine dinucleotide  (chloroplast)
   Genes: maker_Scaffold_224-augustus-gene-0.64

3. 3-oxoacyl-[acyl-carrier-protein] synthase (n-C12:0), EC 2.3.1.180, 2.3.1.41, 2.3.1.-
   Decanoyl-ACP (n-C10:0ACP) + Malonyl-[acyl-carrier protein] → 3-Oxododecanoyl-[acyl-carrier protein] + acyl carrier protein + CO2  (chloroplast)
   Genes: genemark_Scaffold_2003-abinit-gene-0.4 or maker_Scaffold_805-augustus-gene-0.126 or maker_Scaffold_3095-snap-gene-0.8

4. 3-oxoacyl-[acyl-carrier-protein] reductase (n-C12:0), EC 1.1.1.100, 2.3.1.-
   3-Oxododecanoyl-[acyl-carrier protein] + H+ + Nicotinamide adenine dinucleotide phosphate - reduced ⇌ (R)-3-Hydroxydodecanoyl-[acyl-carrier protein] + Nicotinamide adenine dinucleotide phosphate  (chloroplast)
   Genes: maker_Scaffold_945-augustus-gene-0.41 or maker_Scaffold_102-augustus-gene-0.32

5. 3-hydroxyacyl-[acyl-carrier-protein] dehydratase (n-C12:0), EC 4.2.1.60, 2.3.1.-
   (R)-3-Hydroxydodecanoyl-[acyl-carrier protein] ⇌ H2O + trans-Dodec-2-enoyl-[acyl-carrier protein]  (chloroplast)
   Genes: genemark_Scaffold_793-abinit-gene-0.10

6. enoyl-[acyl-carrier-protein] reductase (NADH) (n-C12:0), EC 1.3.1.9, 2.3.1.-
   H+ + Nicotinamide adenine dinucleotide - reduced + trans-Dodec-2-enoyl-[acyl-carrier protein] → Dodecanoyl-ACP (n-C12:0ACP) + Nicotinamide adenine dinucleotide  (chloroplast)
   Genes: maker_Scaffold_224-augustus-gene-0.64

7. 3-oxoacyl-[acyl-carrier-protein] synthase (n-C14:0), EC 2.3.1.180, 2.3.1.41, 2.3.1.-
   Dodecanoyl-ACP (n-C12:0ACP) + Malonyl-[acyl-carrier protein] → 3-Oxotetradecanoyl-[acyl-carrier protein] + acyl carrier protein + CO2  (chloroplast)
   Genes: genemark_Scaffold_2003-abinit-gene-0.4 or maker_Scaffold_805-augustus-gene-0.126 or maker_Scaffold_3095-snap-gene-0.8

8. 3-oxoacyl-[acyl-carrier-protein] reductase (n-C14:0), EC 1.1.1.100, 2.3.1.-
   3-Oxotetradecanoyl-[acyl-carrier protein] + H+ + Nicotinamide adenine dinucleotide phosphate - reduced ⇌ (R)-3-Hydroxytetradecanoyl-[acyl-carrier protein] + Nicotinamide adenine dinucleotide phosphate  (chloroplast)
   Genes: maker_Scaffold_945-augustus-gene-0.41 or maker_Scaffold_102-augustus-gene-0.32

9. 3-hydroxyacyl-[acyl-carrier-protein] dehydratase (n-C14:0), EC 2.3.1.-
   (R)-3-Hydroxytetradecanoyl-[acyl-carrier protein] ⇌ H2O + trans-Tetradec-2-enoyl-[acyl-carrier protein]  (chloroplast)
   Genes: genemark_Scaffold_793-abinit-gene-0.10

10. enoyl-[acyl-carrier-protein] reductase (NADH) (n-C14:0), EC 1.3.1.9, 2.3.1.-
   H+ + Nicotinamide adenine dinucleotide - reduced + trans-Tetradec-2-enoyl-[acyl-carrier protein] → Myristoyl-ACP (n-C14:0ACP) + Nicotinamide adenine dinucleotide  (chloroplast)
   Genes: maker_Scaffold_224-augustus-gene-0.64

11. 3-oxoacyl-[acyl-carrier-protein] synthase (n-C16:0), EC 2.3.1.180, 2.3.1.41, 2.3.1.-
   Malonyl-[acyl-carrier protein] + Myristoyl-ACP (n-C14:0ACP) → 3-Oxohexadecanoyl-[acyl-carrier protein] + acyl carrier protein + CO2  (chloroplast)
   Genes: genemark_Scaffold_2003-abinit-gene-0.4 or maker_Scaffold_805-augustus-gene-0.126 or maker_Scaffold_3095-snap-gene-0.8

12. 3-oxoacyl-[acyl-carrier-protein] reductase (n-C16:0), EC 1.1.1.100, 2.3.1.-
   3-Oxohexadecanoyl-[acyl-carrier protein] + H+ + Nicotinamide adenine dinucleotide phosphate - reduced ⇌ R-3-hydroxypalmitoyl-[acyl-carrier protein] + Nicotinamide adenine dinucleotide phosphate  (chloroplast)
   Genes: maker_Scaffold_945-augustus-gene-0.41 or maker_Scaffold_102-augustus-gene-0.32

13. 3-hydroxyacyl-[acyl-carrier-protein] dehydratase (n-C16:0), EC 2.3.1.-
   R-3-hydroxypalmitoyl-[acyl-carrier protein] ⇌ H2O + trans-Hexadec-2-enoyl-[acyl-carrier protein]  (chloroplast)
   Genes: genemark_Scaffold_793-abinit-gene-0.10

14. enoyl-[acyl-carrier-protein] reductase (NADH) (n-C16:0), EC 1.3.1.9, 2.3.1.-
   H+ + Nicotinamide adenine dinucleotide - reduced + trans-Hexadec-2-enoyl-[acyl-carrier protein] → Nicotinamide adenine dinucleotide + Palmitoyl-ACP (n-C16:0ACP)  (chloroplast)
   Genes: maker_Scaffold_224-augustus-gene-0.64

15. 3-oxoacyl-[acyl-carrier-protein] synthase (n-C18:0), EC 2.3.1.-, 2.3.1.41
   Malonyl-[acyl-carrier protein] + Palmitoyl-ACP (n-C16:0ACP) → 3-Oxooctadecanoyl-[acyl-carrier protein] + acyl carrier protein + CO2  (chloroplast)
   Genes: genemark_Scaffold_2003-abinit-gene-0.4 or maker_Scaffold_805-augustus-gene-0.126 or maker_Scaffold_3095-snap-gene-0.8

16. 3-oxoacyl-[acyl-carrier-protein] reductase (n-C18:0), EC 1.1.1.100, 2.3.1.-
   3-Oxooctadecanoyl-[acyl-carrier protein] + H+ + Nicotinamide adenine dinucleotide phosphate - reduced → (R)-3-Hydroxyoctadecanoyl-[acyl-carrier protein] + Nicotinamide adenine dinucleotide phosphate  (chloroplast)
   Genes: maker_Scaffold_945-augustus-gene-0.41 or maker_Scaffold_102-augustus-gene-0.32

17. 3-hydroxyacyl-[acyl-carrier-protein] dehydratase (n-C18:0), EC 2.3.1.-
   (R)-3-Hydroxyoctadecanoyl-[acyl-carrier protein] → H2O + trans-octadec-2-enoyl-[acyl-carrier protein]  (chloroplast)
   Genes: genemark_Scaffold_793-abinit-gene-0.10

18. enoyl-[acyl-carrier-protein] reductase (NADH) (n-C18:0), EC 1.3.1.9, 2.3.1.-, 1.3.1.-
   H+ + Nicotinamide adenine dinucleotide - reduced + trans-octadec-2-enoyl-[acyl-carrier protein] → Nicotinamide adenine dinucleotide + Octadecanoyl-ACP (n-C18:0ACP)  (chloroplast)
   Genes: maker_Scaffold_224-augustus-gene-0.64

19. stearoyl-[acyl-carrier-protein] delta9-desaturase ((9Z)-n-C18:1), EC 1.14.19.2
   2 Reduced ferredoxin + 2 H+ + O2 + Octadecanoyl-ACP (n-C18:0ACP) → 2 Oxidized ferredoxin + 2 H2O + cis-octadec-9-enoyl-[acyl-carrier protein] ((9Z)-n-C18:1)  (chloroplast)
   Genes: maker_Scaffold_1751-augustus-gene-0.11 or maker_Scaffold_1276-augustus-gene-0.38

20. oleoyl-[acyl-carrier-protein] hydrolase ((9Z)-n-C18:1), EC 3.1.2.14
   H2O + cis-octadec-9-enoyl-[acyl-carrier protein] ((9Z)-n-C18:1) → acyl carrier protein + H+ + octadecenoate (18:1(9Z))  (chloroplast)
   Genes: maker_Scaffold_329-augustus-gene-0.180

21. beta-ketoacyl-acyl-carrier-protein synthase III, EC 2.3.1.180, 2.3.1.-
   Acetyl-CoA + acyl carrier protein → Acetyl-ACP + Coenzyme A  (chloroplast)
   Genes: maker_Scaffold_89-snap-gene-1.302

22. beta-ketoacyl-ACP synthase, EC 2.3.1.180, 2.3.1.41, 2.3.1.-
   Acetyl-ACP + Malonyl-[acyl-carrier protein] → acyl carrier protein + Acetoacetyl-ACP + CO2  (chloroplast)
   Genes: maker_Scaffold_3095-snap-gene-0.8 or maker_Scaffold_805-augustus-gene-0.126 or genemark_Scaffold_2003-abinit-gene-0.4

23. malonyl-CoA:[acyl-carrier-protein] S-malonyltransferase, EC 2.3.1.39, 2.3.1.-
   acyl carrier protein + Malonyl-CoA ⇌ Coenzyme A + Malonyl-[acyl-carrier protein]  (chloroplast)
   Genes: genemark_Scaffold_2199-abinit-gene-0.5 or maker_Scaffold_1114-augustus-gene-0.42

24. 3-oxoacyl-[acyl-carrier-protein] synthase (n-C10:0), EC 2.3.1.180, 2.3.1.41, 2.3.1.-
   Malonyl-[acyl-carrier protein] + Octanoyl-ACP (n-C8:0ACP) → 3-Oxodecanoyl-[acyl-carrier protein] + acyl carrier protein + CO2  (chloroplast)
   Genes: genemark_Scaffold_2003-abinit-gene-0.4 or maker_Scaffold_805-augustus-gene-0.126 or maker_Scaffold_3095-snap-gene-0.8

25. 3-oxoacyl-[acyl-carrier-protein] reductase (n-C10:0), EC 1.1.1.100, 2.3.1.-
   3-Oxodecanoyl-[acyl-carrier protein] + H+ + Nicotinamide adenine dinucleotide phosphate - reduced ⇌ (R)-3-Hydroxydecanoyl-[acyl-carrier protein] + Nicotinamide adenine dinucleotide phosphate  (chloroplast)
   Genes: maker_Scaffold_945-augustus-gene-0.41 or maker_Scaffold_102-augustus-gene-0.32

26. 3-oxoacyl-[acyl-carrier-protein] synthase ((11Z)-n-C18:1), EC 2.3.1.-, 2.3.1.41
   cis-hexadec-9-enoyl-[acyl-carrier protein] ((9Z)-n-C16:1) + Malonyl-[acyl-carrier protein] → 3-oxo-cis-vacc-11-enoyl-[acyl-carrier protein] + acyl carrier protein + CO2  (chloroplast)
   Genes: genemark_Scaffold_2003-abinit-gene-0.4 or maker_Scaffold_805-augustus-gene-0.126 or maker_Scaffold_3095-snap-gene-0.8

27. 3-oxoacyl-[acyl-carrier-protein] reductase ((11Z)-n-C18:1), EC 1.1.1.100, 2.3.1.-
   3-oxo-cis-vacc-11-enoyl-[acyl-carrier protein] + H+ + Nicotinamide adenine dinucleotide phosphate - reduced → (R)-3-hydroxy-cis-vacc-11-enoyl-[acyl-carrier protein] + Nicotinamide adenine dinucleotide phosphate  (chloroplast)
   Genes: maker_Scaffold_945-augustus-gene-0.41 or maker_Scaffold_102-augustus-gene-0.32

28. 3-hydroxyacyl-[acyl-carrier-protein] dehydratase ((11Z)-n-C18:1), EC 2.3.1.-
   (R)-3-hydroxy-cis-vacc-11-enoyl-[acyl-carrier protein] → H2O + trans-3-cis-11-vacceoyl-[acyl-carrier protein]  (chloroplast)
   Genes: genemark_Scaffold_793-abinit-gene-0.10

29. enoyl-[acyl-carrier-protein] reductase (NADH) ((11Z)-n-C18:1), EC 1.3.1.9, 2.3.1.-, 1.3.1.-
   H+ + Nicotinamide adenine dinucleotide - reduced + trans-3-cis-11-vacceoyl-[acyl-carrier protein] → Nicotinamide adenine dinucleotide + cis-octadec-11-enoyl-[acyl-carrier protein] ((11Z)-n-C18:1)  (chloroplast)
   Genes: maker_Scaffold_224-augustus-gene-0.64

30. oleoyl-[acyl-carrier-protein] hydrolase ((11Z)-n-C18:1), EC 3.1.2.14
   H2O + cis-octadec-11-enoyl-[acyl-carrier protein] ((11Z)-n-C18:1) → acyl carrier protein + H+ + octadecenoate (18:1(11Z))  (chloroplast)
   Genes: maker_Scaffold_329-augustus-gene-0.180

31. enoyl-[acyl-carrier-protein] reductase (NADPH) ((11Z)-n-C18:1), EC 1.3.1.10, 2.3.1.-
   H+ + Nicotinamide adenine dinucleotide phosphate - reduced + trans-3-cis-11-vacceoyl-[acyl-carrier protein] → Nicotinamide adenine dinucleotide phosphate + cis-octadec-11-enoyl-[acyl-carrier protein] ((11Z)-n-C18:1)  (chloroplast)

32. 3-oxoacyl-[acyl-carrier-protein] synthase (n-C6:0), EC 2.3.1.180, 2.3.1.41, 2.3.1.-
   Butyryl-ACP (n-C4:0ACP) + Malonyl-[acyl-carrier protein] → 3-Oxohexanoyl-[acyl-carrier protein] + acyl carrier protein + CO2  (chloroplast)
   Genes: genemark_Scaffold_2003-abinit-gene-0.4 or maker_Scaffold_805-augustus-gene-0.126 or maker_Scaffold_3095-snap-gene-0.8

33. 3-oxoacyl-[acyl-carrier-protein] reductase (n-C6:0), EC 1.1.1.100, 2.3.1.-
   3-Oxohexanoyl-[acyl-carrier protein] + H+ + Nicotinamide adenine dinucleotide phosphate - reduced ⇌ (R)-3-Hydroxyhexanoyl-[acyl-carrier protein] + Nicotinamide adenine dinucleotide phosphate  (chloroplast)
   Genes: maker_Scaffold_945-augustus-gene-0.41 or maker_Scaffold_102-augustus-gene-0.32

34. 3-hydroxyacyl-[acyl-carrier-protein] dehydratase (n-C6:0), EC 2.3.1.-
   (R)-3-Hydroxyhexanoyl-[acyl-carrier protein] ⇌ H2O + trans-Hex-2-enoyl-[acyl-carrier protein]  (chloroplast)
   Genes: genemark_Scaffold_793-abinit-gene-0.10

35. enoyl-[acyl-carrier-protein] reductase (NADH) (n-C6:0), EC 1.3.1.9, 2.3.1.-
   H+ + Nicotinamide adenine dinucleotide - reduced + trans-Hex-2-enoyl-[acyl-carrier protein] → Hexanoyl-ACP (n-C6:0ACP) + Nicotinamide adenine dinucleotide  (chloroplast)
   Genes: maker_Scaffold_224-augustus-gene-0.64

36. 3-oxoacyl-[acyl-carrier-protein] synthase (n-C8:0), EC 2.3.1.180, 2.3.1.41, 2.3.1.-
   Hexanoyl-ACP (n-C6:0ACP) + Malonyl-[acyl-carrier protein] → 3-Oxooctanoyl-[acyl-carrier protein] + acyl carrier protein + CO2  (chloroplast)
   Genes: genemark_Scaffold_2003-abinit-gene-0.4 or maker_Scaffold_805-augustus-gene-0.126 or maker_Scaffold_3095-snap-gene-0.8

37. 3-oxoacyl-[acyl-carrier-protein] reductase (n-C8:0), EC 1.1.1.100, 2.3.1.-
   3-Oxooctanoyl-[acyl-carrier protein] + H+ + Nicotinamide adenine dinucleotide phosphate - reduced ⇌ (R)-3-Hydroxyoctanoyl-[acyl-carrier protein] + Nicotinamide adenine dinucleotide phosphate  (chloroplast)
   Genes: maker_Scaffold_945-augustus-gene-0.41 or maker_Scaffold_102-augustus-gene-0.32

38. 3-hydroxyacyl-[acyl-carrier-protein] dehydratase (n-C8:0), EC 2.3.1.-, 4.2.1.59
   (R)-3-Hydroxyoctanoyl-[acyl-carrier protein] ⇌ H2O + trans-Oct-2-enoyl-[acyl-carrier protein]  (chloroplast)
   Genes: genemark_Scaffold_793-abinit-gene-0.10

39. enoyl-[acyl-carrier-protein] reductase (NADH) (n-C8:0), EC 1.3.1.9, 2.3.1.-
   H+ + Nicotinamide adenine dinucleotide - reduced + trans-Oct-2-enoyl-[acyl-carrier protein] → Nicotinamide adenine dinucleotide + Octanoyl-ACP (n-C8:0ACP)  (chloroplast)
   Genes: maker_Scaffold_224-augustus-gene-0.64

40. fatty-acyl-ACP hydrolase (n-C8:0), EC 3.1.2.14
   H2O + Octanoyl-ACP (n-C8:0ACP) → acyl carrier protein + H+ + octanoate (n-C8:0)  (chloroplast)
   Genes: maker_Scaffold_329-augustus-gene-0.180

41. enoyl-[acyl-carrier-protein] reductase (NADPH) (n-C8:0), EC 1.3.1.10, 2.3.1.-
   H+ + Nicotinamide adenine dinucleotide phosphate - reduced + trans-Oct-2-enoyl-[acyl-carrier protein] → Nicotinamide adenine dinucleotide phosphate + Octanoyl-ACP (n-C8:0ACP)  (chloroplast)

42. enoyl-[acyl-carrier-protein] reductase (NADPH) (n-C6:0), EC 1.3.1.10, 2.3.1.-
   H+ + Nicotinamide adenine dinucleotide phosphate - reduced + trans-Hex-2-enoyl-[acyl-carrier protein] → Hexanoyl-ACP (n-C6:0ACP) + Nicotinamide adenine dinucleotide phosphate  (chloroplast)

43. 3-oxoacyl-[acyl-carrier-protein] reductase (n-C4:0), EC 1.1.1.100, 2.3.1.-
   Acetoacetyl-ACP + H+ + Nicotinamide adenine dinucleotide phosphate - reduced ⇌ (R)-3-Hydroxybutanoyl-[acyl-carrier protein] + Nicotinamide adenine dinucleotide phosphate  (chloroplast)
   Genes: maker_Scaffold_945-augustus-gene-0.41 or maker_Scaffold_102-augustus-gene-0.32

44. 3-hydroxyacyl-[acyl-carrier-protein] dehydratase (n-C4:0), EC 2.3.1.-
   (R)-3-Hydroxybutanoyl-[acyl-carrier protein] ⇌ But-2-enoyl-[acyl-carrier protein] + H2O  (chloroplast)
   Genes: genemark_Scaffold_793-abinit-gene-0.10

45. enoyl-[acyl-carrier-protein] reductase (NADH) (n-C4:0), EC 1.3.1.9, 2.3.1.-
   But-2-enoyl-[acyl-carrier protein] + H+ + Nicotinamide adenine dinucleotide - reduced → Butyryl-ACP (n-C4:0ACP) + Nicotinamide adenine dinucleotide  (chloroplast)
   Genes: maker_Scaffold_224-augustus-gene-0.64

46. enoyl-[acyl-carrier-protein] reductase (NADPH) (n-C4:0), EC 1.3.1.10
   But-2-enoyl-[acyl-carrier protein] + H+ + Nicotinamide adenine dinucleotide phosphate - reduced → Butyryl-ACP (n-C4:0ACP) + Nicotinamide adenine dinucleotide phosphate  (chloroplast)

47. fatty-acyl-ACP hydrolase (n-C18:0), EC 3.1.2.14, 2.3.1.-
   H2O + Octadecanoyl-ACP (n-C18:0ACP) → acyl carrier protein + H+ + octadecanoate (n-C18:0)  (chloroplast)
   Genes: maker_Scaffold_329-augustus-gene-0.180

48. acyl-[acyl-carrier-protein] delta9-desaturase ((9Z)-n-C16:1), EC 1.14.19.2
   2 Reduced ferredoxin + 2 H+ + O2 + Palmitoyl-ACP (n-C16:0ACP) → 2 Oxidized ferredoxin + 2 H2O + cis-hexadec-9-enoyl-[acyl-carrier protein] ((9Z)-n-C16:1)  (chloroplast)
   Genes: maker_Scaffold_1751-augustus-gene-0.11 or maker_Scaffold_1276-augustus-gene-0.38

49. fatty-acyl-ACP hydrolase ((9Z)-n-C16:1), EC 3.1.2.14
   H2O + cis-hexadec-9-enoyl-[acyl-carrier protein] ((9Z)-n-C16:1) → acyl carrier protein + H+ + Hexadecenoate (16:1(9Z))  (chloroplast)
   Genes: maker_Scaffold_329-augustus-gene-0.180

50. fatty-acyl-ACP hydrolase (n-C16:0), EC 3.1.2.14, 2.3.1.-
   H2O + Palmitoyl-ACP (n-C16:0ACP) → acyl carrier protein + H+ + Hexadecanoate (n-C16:0)  (chloroplast)
   Genes: maker_Scaffold_329-augustus-gene-0.180

51. enoyl-[acyl-carrier-protein] reductase (NADPH) (n-C16:0), EC 1.3.1.10, 2.3.1.-
   H+ + Nicotinamide adenine dinucleotide phosphate - reduced + trans-Hexadec-2-enoyl-[acyl-carrier protein] → Nicotinamide adenine dinucleotide phosphate + Palmitoyl-ACP (n-C16:0ACP)  (chloroplast)

52. fatty-acyl-ACP hydrolase (n-C14:0), EC 3.1.2.14
   H2O + Myristoyl-ACP (n-C14:0ACP) → acyl carrier protein + H+ + tetradecanoate (n-C14:0)  (chloroplast)
   Genes: maker_Scaffold_329-augustus-gene-0.180

53. enoyl-[acyl-carrier-protein] reductase (NADPH) (n-C14:0), EC 1.3.1.10, 2.3.1.-
   H+ + Nicotinamide adenine dinucleotide phosphate - reduced + trans-Tetradec-2-enoyl-[acyl-carrier protein] → Myristoyl-ACP (n-C14:0ACP) + Nicotinamide adenine dinucleotide phosphate  (chloroplast)

54. fatty-acyl-ACP hydrolase (n-C12:0), EC 3.1.2.14
   Dodecanoyl-ACP (n-C12:0ACP) + H2O → acyl carrier protein + Dodecanoate (n-C12:0) + H+  (chloroplast)
   Genes: maker_Scaffold_329-augustus-gene-0.180

55. enoyl-[acyl-carrier-protein] reductase (NADPH) (n-C12:0), EC 1.3.1.10, 2.3.1.-
   H+ + Nicotinamide adenine dinucleotide phosphate - reduced + trans-Dodec-2-enoyl-[acyl-carrier protein] → Dodecanoyl-ACP (n-C12:0ACP) + Nicotinamide adenine dinucleotide phosphate  (chloroplast)

56. fatty-acyl-ACP hydrolase (n-C10:0), EC 3.1.2.14
   Decanoyl-ACP (n-C10:0ACP) + H2O → acyl carrier protein + Decanoate (n-C10:0) + H+  (chloroplast)
   Genes: maker_Scaffold_329-augustus-gene-0.180

57. enoyl-[acyl-carrier-protein] reductase (NADPH) (n-C10:0), EC 1.3.1.10, 2.3.1.-
   H+ + Nicotinamide adenine dinucleotide phosphate - reduced + trans-Dec-2-enoyl-[acyl-carrier protein] → Decanoyl-ACP (n-C10:0ACP) + Nicotinamide adenine dinucleotide phosphate  (chloroplast)

58. acetyl-CoA carboxylase (biotin-dependent), EC 6.4.1.2
   Acetyl-CoA + Carboxybiotin-carboxyl-carrier protein ⇌ Holo-[carboxylase] + Malonyl-CoA  (chloroplast)
   Genes: snap_masked_Scaffold_1320-abinit-gene-0.2 or maker_Scaffold_756-augustus-gene-0.65

59. biotin carboxylase, EC 6.3.4.14
   ATP + Holo-[carboxylase] + Bicarbonate → ADP + Carboxybiotin-carboxyl-carrier protein + Phosphate  (chloroplast)
   Genes: maker_Scaffold_178-augustus-gene-0.124

Genes: genemark_Scaffold_793-abinit-gene-0.10, maker_Scaffold_945-augustus-gene-0.41, maker_Scaffold_102-augustus-gene-0.32, genemark_Scaffold_2003-abinit-gene-0.4, maker_Scaffold_805-augustus-gene-0.126, maker_Scaffold_3095-snap-gene-0.8, snap_masked_Scaffold_1320-abinit-gene-0.2, maker_Scaffold_756-augustus-gene-0.65, maker_Scaffold_89-snap-gene-1.302, maker_Scaffold_1751-augustus-gene-0.11, maker_Scaffold_1276-augustus-gene-0.38, maker_Scaffold_178-augustus-gene-0.124, maker_Scaffold_224-augustus-gene-0.64, maker_Scaffold_329-augustus-gene-0.180, genemark_Scaffold_2199-abinit-gene-0.5, maker_Scaffold_1114-augustus-gene-0.42